dTDP-3-acetamido-3,6-dideoxy-alpha-D-glucose biosynthesis in Lactiplantibacillus plantarum WCFS1
Subsystem of LPL_RA9 (Devlin-Moyer/macaw), a genome-scale metabolic model of Lactiplantibacillus plantarum WCFS1. It holds 3 reactions and 3 genes.

reaction | equation | compartment | EC | gene rule | PMID
dTDP-3-amino-3,6-dideoxy-alpha-D-glucopyranose transaminase | 2-oxoglutarate + dTDP-3-amino-3,6-dideoxy-alpha-D-glucopyranose <=> dTDP-3-dehydro-6-deoxy-alpha-D-glucopyranose + L-glutamate | system | 2.6.1.89 | lp_0486 | -
glucose-1-phosphate thymidylyltransferase;dTDP-glucose pyrophosphorylase | alpha-D-glucopyranose 1-phosphate + H+ + dTTP <=> dTDP-alpha-D-glucose + diphosphate | system | 2.7.7.24 | lp_1186 | -
dTDP-glucose 4,6-dehydratase;dTDP-glucose-4,6-dehydratase;dTDP-D-glucose 4,6-dehydratase | dTDP-alpha-D-glucose => dTDP-4-dehydro-6-deoxy-alpha-D-glucopyranose + H2O | system | 4.2.1.46 | lp_1189 | -